A KEGG organism pathway
Organism: Puma concolor (puma) (Eukaryotes > Animals > Mammals > Carnivora) (part 10 of 14)
The steps and any description are KEGG's general ones. This genome's genes are matched to them by orthology.

Further reactions:
L-Formylkynurenine <=> Formylanthranilate. L-Formylkynurenine + H2O <=> Formylanthranilate + L-Alanine (R03936, EC 3.7.1.3). Catalysed by kynureninase: KYNU.
Formylanthranilate <=> Anthranilate. Formylanthranilate + H2O <=> Formate + Anthranilate (R00988, EC 3.5.1.9). Catalysed by arylformamidase: AFMID.
Anthranilate <=> L-Kynurenine. L-Kynurenine + H2O <=> Anthranilate + L-Alanine (R00987, EC 3.7.1.3). Catalysed by kynureninase: KYNU.
L-Kynurenine <=> 4-(2-Aminophenyl)-2,4-dioxobutanoate. L-Kynurenine + 2-Oxoglutarate <=> 4-(2-Aminophenyl)-2,4-dioxobutanoate + L-Glutamate (R01956, EC 2.6.1.7). Catalysed by kynurenine---oxoglutarate transaminase / cysteine-S-conjugate beta-lyase / glutamine---phenylpyruvate transaminase: KYAT1, KYAT3; kynurenine/2-aminoadipate aminotransferase: AADAT.
3-Hydroxyanthranilate <=> Cinnavalininate. 2 3-Hydroxyanthranilate + 4 Oxygen <=> Cinnavalininate + 2 Superoxide + 2 Hydrogen peroxide + 2 H+ (R02670, EC 1.11.1.6). Catalysed by catalase: CAT.
Nicotinate D-ribonucleotide <=> Nicotinate. Nicotinate D-ribonucleotide + Diphosphate + ADP + Orthophosphate <=> Nicotinate + 5-Phospho-alpha-D-ribose 1-diphosphate + ATP + H2O + H+ (R01724, EC 6.3.4.21). Catalysed by nicotinate phosphoribosyltransferase: NAPRT (112859259).
Nicotinamide <=> 1-Methylnicotinamide. S-Adenosyl-L-methionine + Nicotinamide + H+ <=> S-Adenosyl-L-homocysteine + 1-Methylnicotinamide (R01269, EC 2.1.1.1). Catalysed by nicotinamide N-methyltransferase: 112864953.
1-Methylnicotinamide <=> N1-Methyl-4-pyridone-5-carboxamide. 1-Methylnicotinamide + Oxygen + H2O <=> N1-Methyl-4-pyridone-5-carboxamide + Hydrogen peroxide + H+ (R04085, EC 1.2.3.1). Catalysed by aldehyde oxidase: AOX1.
1-Methylnicotinamide <=> N1-Methyl-2-pyridone-5-carboxamide. 1-Methylnicotinamide + Oxygen + H2O <=> N1-Methyl-2-pyridone-5-carboxamide + Hydrogen peroxide + H+ (R08408, EC 1.2.3.1). Catalysed by aldehyde oxidase: AOX1.
Nicotinate D-ribonucleotide <=> Deamino-NAD+. Deamino-NAD+ + H2O <=> AMP + Nicotinate D-ribonucleotide (R03004, EC 3.6.1.22, 3.6.1.9). Catalysed by ectonucleotide pyrophosphatase/phosphodiesterase family member 1/3: ENPP3, ENPP1; NAD+ diphosphatase: NUDT13 (112854646), NUDT12 (112861309).
Nicotinate D-ribonucleotide <=> Nicotinate D-ribonucleoside. Nicotinate D-ribonucleotide + H2O <=> Nicotinate D-ribonucleoside + Orthophosphate (R03346, EC 3.1.3.5). Catalysed by 5'-nucleotidase: NT5C1A, NT5C2, NT5M, NT5C1B, NT5DC4, NT5C; 5'-nucleotidase: NT5E.
Nicotinate D-ribonucleoside <=> Nicotinate. Nicotinate D-ribonucleoside + Orthophosphate <=> Nicotinate + alpha-D-Ribose 1-phosphate + H+ (R02295, EC 2.4.2.1). Catalysed by purine-nucleoside phosphorylase: PNP.
Nicotinate D-ribonucleotide <=> Nicotinate D-ribonucleoside. Nicotinate D-ribonucleotide + ADP <=> Nicotinate D-ribonucleoside + ATP (R03347, EC 2.7.1.173). Catalysed by nicotinamide/nicotinate riboside kinase: NMRK1 (112868629).
NAD+ <=> Nicotinamide. NAD+ + H2O <=> Nicotinamide + ADP-ribose (R00102, EC 3.2.2.6). Catalysed by ADP-ribosyl cyclase 1: CD38 (112858986); ADP-ribosyl cyclase 2: BST1 (112858650); NAD(+) hydrolase SARM1: SARM1 (112853494).
NAD+ <=> NADP+. ATP + NAD+ <=> ADP + NADP+ (R00104, EC 2.7.1.23). Catalysed by NAD+ kinase: NADK (112848619), NADK2 (112861129).
NAD+ <=> Nicotinamide. NAD+ + Histone N6-acetyl-L-lysine + H2O <=> Nicotinamide + Histone-L-lysine + O-Acetyl-ADP-ribose + H+ (R10633, EC 2.3.1.286). Catalysed by NAD-dependent protein deacetylase sirtuin 1: SIRT1 (112854631); NAD-dependent protein deacetylase sirtuin 2: SIRT2 (112851296); NAD-dependent protein deacetylase sirtuin 3: SIRT3 (112852121); NAD-dependent protein deacetylase/lipoamidase sirtuin 4: SIRT4 (112870323); NAD-dependent protein deacetylase sirtuin 5: SIRT5 (112853660); NAD-dependent protein deacetylase sirtuin 6: SIRT6 (112852540); NAD-dependent protein deacetylase sirtuin 7: SIRT7 (112864548).
NAD+ <=> Nicotinamide. NAD+ + Protein N6-acetyl-L-lysine + H2O <=> Nicotinamide + Protein lysine + O-Acetyl-ADP-ribose + H+ (R10634, EC 2.3.1.286). Catalysed by NAD-dependent protein deacetylase sirtuin 1: SIRT1; NAD-dependent protein deacetylase sirtuin 2: SIRT2; NAD-dependent protein deacetylase sirtuin 3: SIRT3; NAD-dependent protein deacetylase/lipoamidase sirtuin 4: SIRT4; NAD-dependent protein deacetylase sirtuin 5: SIRT5; NAD-dependent protein deacetylase sirtuin 6: SIRT6; NAD-dependent protein deacetylase sirtuin 7: SIRT7.
NAD+ <=> NADP+. NADPH + NAD+ + H+ <=> NADP+ + NADH + H+ (R13176, EC 7.1.1.1). Catalysed by proton-translocating NAD(P)+ transhydrogenase: NNT (112860469).
dGDP <=> dGTP. dGTP + Pyruvate <=> dGDP + Phosphoenolpyruvate (R01858, EC 2.7.1.40). Catalysed by pyruvate kinase: PKM; pyruvate kinase isozymes R/L: PKLR.
dGDP <=> dGMP. ATP + dGMP <=> ADP + dGDP (R02090, EC 2.7.4.8). Catalysed by guanylate kinase: GUK1.
dCDP <=> dCMP. ATP + dCMP <=> ADP + dCDP (R01665, EC 2.7.4.14). Catalysed by UMP-CMP kinase: CMPK1; UMP-CMP kinase 2, mitochondrial: CMPK2.
dCDP <=> dCMP. dCDP + H2O <=> dCMP + Orthophosphate (R01667, EC 3.6.1.12). Catalysed by dCTP diphosphatase: DCTPP1.
Links Enzyme N6-(lipoyl)lysine + 4-Methyl-2-oxopentanoate and [Dihydrolipoyllysine-residue (2-methylpropanoyl)transferase] S-(3-methylbutanoyl)dihydrolipoyllysine. 4-Methyl-2-oxopentanoate + Enzyme N6-(lipoyl)lysine <=> [Dihydrolipoyllysine-residue (2-methylpropanoyl)transferase] S-(3-methylbutanoyl)dihydrolipoyllysine + CO2 (R01702, EC 1.2.4.4). Catalysed by 2-oxoisovalerate dehydrogenase E1 component subunit alpha: BCKDHA; 2-oxoisovalerate dehydrogenase E1 component subunit beta: BCKDHB.
L-Arginine <=> N(omega)-Hydroxyarginine. L-Arginine + Oxygen + NADPH + H+ <=> N(omega)-Hydroxyarginine + NADP+ + H2O (R00558, EC 1.14.13.39). Catalysed by nitric-oxide synthase, brain: NOS1 (112870473); nitric-oxide synthase, inducible: NOS2 (112855216); nitric-oxide synthase, endothelial: NOS3 (112866504).
N(omega)-Hydroxyarginine <=> Nitric oxide. NADPH + 2 N(omega)-Hydroxyarginine + 2 Oxygen + H+ <=> NADP+ + 2 Nitric oxide + 2 L-Citrulline + 2 H2O (R00111, EC 1.14.13.39). Catalysed by nitric-oxide synthase, brain: NOS1; nitric-oxide synthase, inducible: NOS2; nitric-oxide synthase, endothelial: NOS3.
4-Guanidinobutanoate <=> 4-Aminobutanoate. L-Arginine + 4-Aminobutanoate <=> L-Ornithine + 4-Guanidinobutanoate (R01989, EC 2.1.4.1). Catalysed by glycine amidinotransferase: GATM.
4-Aminobutanoate <=> Homocarnosine. ATP + L-Histidine + 4-Aminobutanoate <=> ADP + Orthophosphate + Homocarnosine (R01991, EC 6.3.2.11). Catalysed by carnosine synthase: CARNS1.
4-Aminobutanoate <=> Homocarnosine. Homocarnosine + H2O <=> 4-Aminobutanoate + L-Histidine (R01992, EC 3.4.13.18, 3.4.13.20). Catalysed by beta-Ala-His dipeptidase: CNDP1; cytosolic nonspecific dipeptidase: CNDP2.
4-Guanidinobutanoate <=> 4-Aminobutanoate. 4-Guanidinobutanoate + H2O <=> 4-Aminobutanoate + Urea (R01990, EC 3.5.3.7). Catalysed by taurocyamine/4-guanidinobutanoate/3-guanidinopropanoate hydrolase: AGMAT (112861765).
D-Arginine <=> 5-Guanidino-2-oxopentanoate. D-Arginine + H2O + Oxygen <=> 5-Guanidino-2-oxopentanoate + Ammonia + Hydrogen peroxide (R02923, EC 1.4.3.3). Catalysed by D-amino-acid oxidase: DAO.
L-Citrulline <=> L-Arginine. 2 L-Arginine + 4 Oxygen + 3 NADPH + 3 H+ <=> 2 Nitric oxide + 2 L-Citrulline + 3 NADP+ + 4 H2O (R00557, EC 1.14.13.39). Catalysed by nitric-oxide synthase, brain: NOS1; nitric-oxide synthase, inducible: NOS2; nitric-oxide synthase, endothelial: NOS3.
Pyridoxal phosphate <=> Pyridoxamine phosphate. Pyridoxamine phosphate + H2O + Oxygen <=> Pyridoxal phosphate + Ammonia + Hydrogen peroxide (R00277, EC 1.4.3.5). Catalysed by pyridoxamine 5'-phosphate oxidase: PNPO.
Pyridoxamine phosphate <=> Pyridoxamine. ATP + Pyridoxamine <=> ADP + Pyridoxamine phosphate (R02493, EC 2.7.1.35). Catalysed by pyridoxine kinase: PDXK.
Pyridoxamine phosphate <=> Pyridoxamine. Pyridoxamine + Orthophosphate <=> Pyridoxamine phosphate + H2O (R02494, EC 3.1.3.74). Catalysed by pyridoxal phosphate phosphatase PHOSPHO2: PHOSPHO2.
D-Gluconic acid <=> D-Glucono-1,5-lactone. D-Glucono-1,5-lactone + H2O <=> D-Gluconic acid (R01519, EC 3.1.1.17). Catalysed by gluconolactonase: RGN.
D-Gluconic acid <=> 6-Phospho-D-gluconate. ATP + D-Gluconic acid <=> ADP + 6-Phospho-D-gluconate (R01737, EC 2.7.1.12). Catalysed by gluconokinase: IDNK (112868722).
Tryptamine <=> Indole-3-acetaldehyde. Tryptamine + H2O + Oxygen <=> Indole-3-acetaldehyde + Ammonia + Hydrogen peroxide (R02173, EC 1.4.3.22, 1.4.3.4). Catalysed by monoamine oxidase: MAOA, 112871511; diamine oxidase: AOC1 (112866890).
Pregnenolone <=> 3beta-Hydroxypregn-5-en-20-one sulfate. Pregnenolone + Sulfate <=> 3beta-Hydroxypregn-5-en-20-one sulfate + H2O (R08942, EC 3.1.6.2). Catalysed by steryl-sulfatase: STS.
17alpha-Hydroxyprogesterone <=> Androstenedione. 17alpha-Hydroxyprogesterone + [Reduced NADPH---hemoprotein reductase] + Oxygen <=> Androstenedione + Acetate + [Oxidized NADPH---hemoprotein reductase] + H2O (R08518, EC 1.14.14.32). Catalysed by steroid 17alpha-monooxygenase / 17alpha-hydroxyprogesterone deacetylase: CYP17A1.
Androstenedione <=> 11beta-Hydroxyandrost-4-ene-3,17-dione. 2 Reduced adrenal ferredoxin + Androstenedione + Oxygen + 2 H+ <=> 11beta-Hydroxyandrost-4-ene-3,17-dione + 2 Oxidized adrenal ferredoxin + H2O (R02725, EC 1.14.15.4). Catalysed by steroid 11beta-monooxygenase: 112859405.
11beta-Hydroxyandrost-4-ene-3,17-dione <=> Adrenosterone. 11beta-Hydroxyandrost-4-ene-3,17-dione + NADP+ <=> Adrenosterone + NADPH + H+ (R04758, EC 1.1.1.146). Catalysed by corticosteroid 11-beta-dehydrogenase isozyme 1: HSD11B1L, HSD11B1.
Androstenedione <=> 5alpha-Androstane-3,17-dione. 5alpha-Androstane-3,17-dione + NADP+ <=> Androstenedione + NADPH + H+ (R10242, EC 1.3.1.22). Catalysed by 3-oxo-5-alpha-steroid 4-dehydrogenase 1: SRD5A1; 3-oxo-5-alpha-steroid 4-dehydrogenase 2: SRD5A2; 3-oxo-5-alpha-steroid 4-dehydrogenase 3 / polyprenol reductase: SRD5A3.
5alpha-Androstane-3,17-dione <=> Dihydrotestosterone. 5alpha-Androstane-3,17-dione + NADPH + H+ <=> Dihydrotestosterone + NADP+ (R13220, EC 1.1.1.51, 1.1.1.64). Catalysed by aldo-keto reductase family 1 member C3: 112867557; testosterone 17beta-dehydrogenase (NADP+): HSD17B3.
5alpha-Androstane-3,17-dione <=> Dihydrotestosterone. 5alpha-Androstane-3,17-dione + NADH + H+ <=> Dihydrotestosterone + NAD+ (R13221, EC 1.1.1.51). Catalysed by aldo-keto reductase family 1 member C3: 112867557.
Androsterone <=> 5alpha-Androstane-3,17-dione. Androsterone + NAD+ <=> 5alpha-Androstane-3,17-dione + NADH + H+ (R02476, EC 1.1.1.239, 1.1.1.-). Catalysed by 17beta-estradiol 17-dehydrogenase / all-trans-retinol dehydrogenase (NAD+) / 3alpha(17beta)-hydroxysteroid dehydrogenase (NAD+): HSD17B6; 11-cis-retinol dehydrogenase / 3alpha-hydroxysteroid dehydrogenase: RDH5; retinol dehydrogenase / 3alpha-hydroxysteroid dehydrogenase: DHRS9.
Androsterone <=> Androsterone glucuronide. Androsterone + UDP-glucuronate <=> Androsterone glucuronide + UDP (R02478, EC 2.4.1.17). Catalysed by glucuronosyltransferase: 112858061, 112859076, 112867489, 112867499.
Progesterone <=> 5beta-Pregnane-3,20-dione. 5beta-Pregnane-3,20-dione + Acceptor <=> Progesterone + Reduced acceptor (R02215, EC 1.3.99.6). Catalysed by 3-oxo-5-beta-steroid 4-dehydrogenase: AKR1D1.
Progesterone <=> 11beta-Hydroxyprogesterone. Progesterone + 2 Reduced ferredoxin + Oxygen + 2 H+ <=> 11beta-Hydroxyprogesterone + 2 Oxidized ferredoxin + H2O (R02218, EC 1.14.15.4). Catalysed by steroid 11beta-monooxygenase: 112859405.
11beta-Hydroxyprogesterone <=> Corticosterone. 11beta-Hydroxyprogesterone + [Reduced NADPH---hemoprotein reductase] + Oxygen <=> Corticosterone + [Oxidized NADPH---hemoprotein reductase] + H2O (R03849, EC 1.14.14.16). Catalysed by steroid 21-monooxygenase: CYP21A2.
Progesterone <=> 5beta-Pregnane-3,20-dione. Progesterone + NADPH + H+ <=> 5beta-Pregnane-3,20-dione + NADP+ (R02219, EC 1.3.1.3). Catalysed by 3-oxo-5-beta-steroid 4-dehydrogenase: AKR1D1.
Dehydroepiandrosterone <=> Dehydroepiandrosterone sulfate. Dehydroepiandrosterone sulfate + H2O <=> Dehydroepiandrosterone + Sulfate (R03404, EC 3.1.6.2). Catalysed by steryl-sulfatase: STS.
Estrone <=> Estrone 3-sulfate. 3'-Phosphoadenylyl sulfate + Estrone <=> Adenosine 3',5'-bisphosphate + Estrone 3-sulfate (R02350, EC 2.8.2.4). Catalysed by estrone sulfotransferase: SULT1E1 (112858407).
Estrone <=> Estradiol-17beta. Estradiol-17beta + NAD+ <=> Estrone + NADH + H+ (R02352, EC 1.1.1.51, 1.1.1.62). Catalysed by 17beta-estradiol 17-dehydrogenase: HSD17B1 (112854166); aldo-keto reductase family 1 member C3: 112867557; 17beta-estradiol 17-dehydrogenase / very-long-chain 3-oxoacyl-CoA reductase: HSD17B12 (112865066); 17beta-estradiol 17-dehydrogenase / all-trans-retinol dehydrogenase (NAD+) / 3alpha(17beta)-hydroxysteroid dehydrogenase (NAD+): HSD17B6; 17beta-estradiol 17-dehydrogenase / 3alpha(17beta)-hydroxysteroid dehydrogenase (NAD+) / 3-oxoacyl-[acyl-carrier protein] reductase alpha subunit: HSD17B8; 17beta-estradiol 17-dehydrogenase / 3beta-hydroxysteroid 3-dehydrogenase: HSD17B7.
Estradiol-17beta <=> 19-Oxotestosterone. 19-Oxotestosterone + Oxygen + [Reduced NADPH---hemoprotein reductase] <=> Estradiol-17beta + Formate + [Oxidized NADPH---hemoprotein reductase] + H2O (R03087, EC 1.14.14.14). Catalysed by aromatase: CYP19A1.
19-Oxotestosterone <=> 19-Hydroxytestosterone. 19-Hydroxytestosterone + [Reduced NADPH---hemoprotein reductase] + Oxygen <=> 19-Oxotestosterone + [Oxidized NADPH---hemoprotein reductase] + 2 H2O (R04761, EC 1.14.14.14). Catalysed by aromatase: CYP19A1.
19-Hydroxytestosterone <=> Testosterone. Testosterone + [Reduced NADPH---hemoprotein reductase] + Oxygen <=> 19-Hydroxytestosterone + [Oxidized NADPH---hemoprotein reductase] + H2O (R02501, EC 1.14.14.14). Catalysed by aromatase: CYP19A1.
Testosterone <=> Androstenediol. Testosterone + H+ + NADH <=> Androstenediol + NAD+ (R02499, EC 1.1.1.145, 5.3.3.1). Catalysed by 3beta-hydroxy-Delta5-steroid dehydrogenase / steroid Delta-isomerase: 112872261.
Androstenediol <=> Dehydroepiandrosterone. Androstenediol + NAD+ <=> Dehydroepiandrosterone + NADH + H+ (R03406, EC 1.1.1.51). Catalysed by aldo-keto reductase family 1 member C3: 112867557.
Androstenediol <=> Dehydroepiandrosterone. Androstenediol + NADP+ <=> Dehydroepiandrosterone + NADPH + H+ (R03407, EC 1.1.1.51). Catalysed by aldo-keto reductase family 1 member C3: 112867557.
Estradiol-17beta <=> Estriol. Estradiol-17beta + H+ + Oxygen + NADPH <=> Estriol + NADP+ + H2O (R03089, EC 1.14.14.1). Catalysed by cytochrome P450 family 1 subfamily A1: 112855107.
Estriol <=> 16alpha-Hydroxyestrone. Estriol + NAD+ <=> 16alpha-Hydroxyestrone + NADH + H+ (R04681, EC 1.1.1.62). Catalysed by 17beta-estradiol 17-dehydrogenase: HSD17B1; 17beta-estradiol 17-dehydrogenase / very-long-chain 3-oxoacyl-CoA reductase: HSD17B12; 17beta-estradiol 17-dehydrogenase / all-trans-retinol dehydrogenase (NAD+) / 3alpha(17beta)-hydroxysteroid dehydrogenase (NAD+): HSD17B6; 17beta-estradiol 17-dehydrogenase / 3alpha(17beta)-hydroxysteroid dehydrogenase (NAD+) / 3-oxoacyl-[acyl-carrier protein] reductase alpha subunit: HSD17B8; 17beta-estradiol 17-dehydrogenase / 3beta-hydroxysteroid 3-dehydrogenase: HSD17B7.
Estriol <=> 16alpha-Hydroxyestrone. Estriol + NADP+ <=> 16alpha-Hydroxyestrone + NADPH + H+ (R04682, EC 1.1.1.62). Catalysed by 17beta-estradiol 17-dehydrogenase: HSD17B1; 17beta-estradiol 17-dehydrogenase / very-long-chain 3-oxoacyl-CoA reductase: HSD17B12; 17beta-estradiol 17-dehydrogenase / all-trans-retinol dehydrogenase (NAD+) / 3alpha(17beta)-hydroxysteroid dehydrogenase (NAD+): HSD17B6; 17beta-estradiol 17-dehydrogenase / 3alpha(17beta)-hydroxysteroid dehydrogenase (NAD+) / 3-oxoacyl-[acyl-carrier protein] reductase alpha subunit: HSD17B8; 17beta-estradiol 17-dehydrogenase / 3beta-hydroxysteroid 3-dehydrogenase: HSD17B7.
Estrone <=> Estradiol-17beta. Estradiol-17beta + NADP+ <=> Estrone + NADPH + H+ (R02353, EC 1.1.1.51, 1.1.1.62). Catalysed by 17beta-estradiol 17-dehydrogenase: HSD17B1; aldo-keto reductase family 1 member C3: 112867557; 17beta-estradiol 17-dehydrogenase / very-long-chain 3-oxoacyl-CoA reductase: HSD17B12; 17beta-estradiol 17-dehydrogenase / all-trans-retinol dehydrogenase (NAD+) / 3alpha(17beta)-hydroxysteroid dehydrogenase (NAD+): HSD17B6; 17beta-estradiol 17-dehydrogenase / 3alpha(17beta)-hydroxysteroid dehydrogenase (NAD+) / 3-oxoacyl-[acyl-carrier protein] reductase alpha subunit: HSD17B8; 17beta-estradiol 17-dehydrogenase / 3beta-hydroxysteroid 3-dehydrogenase: HSD17B7.
Estrone <=> 16alpha-Hydroxyestrone. Estrone + H+ + Oxygen + NADPH <=> 16alpha-Hydroxyestrone + NADP+ + H2O (R02356, EC 1.14.14.1). Catalysed by cytochrome P450 family 3 subfamily A: 112860079.
Thymidine <=> dTMP. ATP + Thymidine <=> ADP + dTMP (R01567, EC 2.7.1.21). Catalysed by thymidine kinase: TK2 (112857207), TK1 (112864533).
dTMP <=> dTDP. dTDP + H2O <=> dTMP + Orthophosphate (R02092, EC 3.6.1.5). Catalysed by apyrase: ENTPD3, ENTPD1, ENTPD8.
dTDP <=> dTTP. dTTP + H2O <=> dTDP + Orthophosphate (R02095, EC 3.6.1.5). Catalysed by apyrase: ENTPD3, ENTPD1, ENTPD8.
dTTP <=> dTMP. dTTP + H2O <=> dTMP + Diphosphate (R11323, EC 3.6.1.9). Catalysed by ectonucleotide pyrophosphatase/phosphodiesterase family member 1/3: ENPP3, ENPP1.
Thymidine <=> dTMP. dTMP + H2O <=> Thymidine + Orthophosphate (R01569, EC 3.1.3.5, 3.1.3.89). Catalysed by 5'-nucleotidase: NT5C1A, NT5C2, NT5M, NT5C1B, NT5DC4, NT5C; 5'-deoxynucleotidase: HDDC2; 5'-nucleotidase: NT5E.
iGb3-Cer + UDP-N-acetyl-D-galactosamine <=> iGb4-Cer. UDP-N-acetyl-D-galactosamine + iGb3-Cer <=> UDP + iGb4-Cer (R11321, EC 2.4.1.79). Catalysed by galactosylgalactosylglucosylceramide beta-D-acetylgalactosaminyltransferase: B3GALNT1.
iGb4-Cer + UDP-N-acetyl-D-galactosamine <=> (Gal)2 (GalNAc)2 (Glc)1 (Cer)1. UDP-N-acetyl-D-galactosamine + iGb4-Cer <=> UDP + G02977 (R11322, EC 2.4.1.88). Catalysed by globoside alpha-N-acetylgalactosaminyltransferase: GBGT1 (112872266).
Thomsen-Friedenreich antigen <=> Sialyl T antigen. CMP-N-acetylneuraminate + Thomsen-Friedenreich antigen <=> CMP + Sialyl T antigen (R05913, EC 2.4.3.4). Catalysed by beta-galactoside alpha-2,3-sialyltransferase (sialyltransferase 4A): ST3GAL1 (112859725); beta-galactoside alpha-2,3-sialyltransferase (sialyltransferase 4B): ST3GAL2 (112857409).
Sialyl T antigen <=> (Gal)1 (GalNAc)1 (Neu5Ac)2 (Ser/Thr)1. CMP-N-acetylneuraminate + Sialyl T antigen <=> CMP + G00027 (R05914, EC 2.4.3.3, 2.4.3.7). Catalysed by N-acetylgalactosaminide alpha-2,6-sialyltransferase (sialyltransferase 7C): ST6GALNAC3 (112871836); N-acetylgalactosaminide alpha-2,6-sialyltransferase (sialyltransferase 7D): ST6GALNAC4 (112856816); alpha-N-acetylgalactosaminide alpha-2,6-sialyltransferase (sialyltransferase 7A): ST6GALNAC1 (112864673).
(GalNAc)1 (GlcNAc)1 (Ser/Thr)1 <=> (Gal)1 (GalNAc)1 (GlcNAc)1 (Ser/Thr)1. UDP-D-galactose + G00031 <=> UDP + G00032 (R07628, EC 2.4.1.-). Catalysed by beta-1,4-galactosyltransferase 5: B4GALT5.
Biotin <=> Biotinyl-5'-AMP. ATP + Biotin <=> Diphosphate + Biotinyl-5'-AMP (R01074, EC 6.3.4.10, 6.3.4.11, 6.3.4.15, 6.3.4.9). Catalysed by biotin---protein ligase: HLCS (112850350).
Biotinyl-5'-AMP <=> Holo-[carboxylase]. Biotinyl-5'-AMP + Apo-[carboxylase] <=> AMP + Holo-[carboxylase] (R05145, EC 6.3.4.10, 6.3.4.11, 6.3.4.15, 6.3.4.9). Catalysed by biotin---protein ligase: HLCS.
HCO3- <=> CO2. HCO3- + H+ <=> CO2 + H2O (R10092, EC 4.2.1.1). Catalysed by carbonic anhydrase: CA9 (112849356), CA12 (112856149), CA7 (112857368), CA5A (112857535), CA8 (112859352), CA3 (112859423), CA1 (112859454), CA13 (112859457), CA5B (112871605), CA6 (112871815); carbonic anhydrase 2: CA2 (112859736); carbonic anhydrase 4: CA4 (112854459).
Starch <=> alpha-D-Glucose. Starch + H2O <=> D-Glucose + Starch (R01790, EC 3.2.1.3). Catalysed by maltase-glucoamylase: MGAM, MGAM2.
Starch <=> Dextrin. Starch <=> Dextrin + Maltose (R02112, EC 3.2.1.1). Catalysed by alpha-amylase: AMY2B (112868188).
Maltodextrin <=> Maltose. Maltodextrin + H2O <=> Maltose (R11262, EC 3.2.1.1). Catalysed by alpha-amylase: AMY2B.
Maltose <=> D-Glucose. Maltose + H2O <=> 2 D-Glucose (R00028, EC 3.2.1.20). Catalysed by maltase-glucoamylase: MGAM, MGAM2; lysosomal alpha-glucosidase: GAA; neutral alpha-glucosidase C: GANC.
S-Adenosyl-L-homocysteine <=> S-Adenosyl-L-methionine. S-Adenosyl-L-methionine + Glycine <=> S-Adenosyl-L-homocysteine + Sarcosine (R00367, EC 2.1.1.20). Catalysed by glycine N-methyltransferase: GNMT (112862016).
6-Pyruvoyltetrahydropterin <=> 6-Lactoyl-5,6,7,8-tetrahydropterin. 6-Lactoyl-5,6,7,8-tetrahydropterin + NADP+ <=> 6-Pyruvoyltetrahydropterin + NADPH + H+ (R04285, EC 1.1.1.184, 1.1.1.21). Catalysed by aldehyde reductase: AKR1B1; carbonyl reductase 1: 112849494, 112849533, 112849540, 112849541.
6-Lactoyl-5,6,7,8-tetrahydropterin <=> Tetrahydrobiopterin. Tetrahydrobiopterin + NADP+ <=> 6-Lactoyl-5,6,7,8-tetrahydropterin + NADPH + H+ (R01813, EC 1.1.1.153). Catalysed by sepiapterin reductase: SPR.
Tetrahydrobiopterin <=> Dihydrobiopterin. Dihydrobiopterin + NADH + H+ <=> Tetrahydrobiopterin + NAD+ (R01793, EC 1.5.1.34). Catalysed by dihydropteridine reductase: QDPR (112858217).
7,8-Dihydrobiopterin <=> Sepiapterin. 7,8-Dihydrobiopterin + NADP+ <=> Sepiapterin + NADPH + H+ (R02975, EC 1.1.1.153, 1.1.1.184). Catalysed by sepiapterin reductase: SPR; carbonyl reductase 1: 112849494, 112849533, 112849540, 112849541.
Tetrahydrobiopterin <=> Dihydrobiopterin. Dihydrobiopterin + NADPH + H+ <=> Tetrahydrobiopterin + NADP+ (R01794, EC 1.5.1.34). Catalysed by dihydropteridine reductase: QDPR.
Tetrahydrobiopterin <=> 4a-Hydroxytetrahydrobiopterin. L-Phenylalanine + Tetrahydrobiopterin + Oxygen <=> L-Tyrosine + 4a-Hydroxytetrahydrobiopterin (R07211, EC 1.14.16.1). Catalysed by phenylalanine-4-hydroxylase: PAH.
4a-Hydroxytetrahydrobiopterin <=> Dihydrobiopterin. 4a-Hydroxytetrahydrobiopterin <=> Dihydrobiopterin + H2O (R04734, EC 4.2.1.96). Catalysed by 4a-hydroxytetrahydrobiopterin dehydratase: PCBD1 (112854533), PCBD2 (112861280).
Tetrahydrobiopterin <=> 4a-Hydroxytetrahydrobiopterin. L-Tyrosine + Tetrahydrobiopterin + Oxygen <=> 3,4-Dihydroxy-L-phenylalanine + 4a-Hydroxytetrahydrobiopterin (R07212, EC 1.14.16.2). Catalysed by tyrosine 3-monooxygenase: TH.
Tetrahydrobiopterin <=> 4a-Hydroxytetrahydrobiopterin. L-Tryptophan + Tetrahydrobiopterin + Oxygen <=> 5-Hydroxy-L-tryptophan + 4a-Hydroxytetrahydrobiopterin (R07213, EC 1.14.16.4). Catalysed by tryptophan 5-monooxygenase: TPH2, TPH1.
Tetrahydrobiopterin <=> 6-(1'-Hydroxy-2'-oxopropyl)-tetrahydropterin. Tetrahydrobiopterin + NADP+ <=> 6-(1'-Hydroxy-2'-oxopropyl)-tetrahydropterin + NADPH + H+ (R11764, EC 1.1.1.21). Catalysed by aldehyde reductase: AKR1B1.
6-(1'-Hydroxy-2'-oxopropyl)-tetrahydropterin <=> 6-Pyruvoyltetrahydropterin. 6-(1'-Hydroxy-2'-oxopropyl)-tetrahydropterin + NADP+ <=> 6-Pyruvoyltetrahydropterin + NADPH + H+ (R11763, EC 1.1.1.153, 1.1.1.213). Catalysed by sepiapterin reductase: SPR; aldo-keto reductase family 1 member C3: 112867557.
Tetrahydrobiopterin <=> 7,8-Dihydrobiopterin. Tetrahydrobiopterin + NADP+ <=> 7,8-Dihydrobiopterin + NADPH + H+ (R11765, EC 1.5.1.3). Catalysed by dihydrofolate reductase: DHFR.
Naringenin <=> Naringenin 7-O-beta-D-glucoside. Naringenin 7-O-beta-D-glucoside + H2O <=> Naringenin + beta-D-Glucose (R13081, EC 3.2.1.21). Catalysed by beta-glucosidase: 112858541.
N-Acetylneuraminate <=> N-Acetyl-D-mannosamine. N-Acetylneuraminate <=> N-Acetyl-D-mannosamine + Pyruvate (R01811, EC 4.1.3.3). Catalysed by N-acetylneuraminate lyase: NPL (112857783).
Tyramine <=> 4-Hydroxyphenylacetaldehyde. Tyramine + H2O + Oxygen <=> 4-Hydroxyphenylacetaldehyde + Ammonia + Hydrogen peroxide (R02382, EC 1.4.3.21, 1.4.3.4). Catalysed by monoamine oxidase: MAOA, 112871511; primary-amine oxidase: 112853990, AOC2.
Very-long-chain acyl-CoA <=> Very-long-chain trans-2,3-dehydroacyl-CoA. Very-long-chain acyl-CoA + NADP+ <=> Very-long-chain trans-2,3-dehydroacyl-CoA + NADPH + H+ (R10828, EC 1.3.1.93). Catalysed by very-long-chain enoyl-CoA reductase: TECR (112852317).
1,3-Diaminopropane <=> 3-Aminopropanal. 1,3-Diaminopropane + Oxygen + H2O <=> 3-Aminopropanal + Ammonia + Hydrogen peroxide (R03139, EC 1.4.3.21). Catalysed by primary-amine oxidase: 112853990, AOC2.
(S)-4-Hydroxymandelonitrile <=> Dhurrin. Dhurrin + H2O <=> (S)-4-Hydroxymandelonitrile + beta-D-Glucose (R10035, EC 3.2.1.21). Catalysed by beta-glucosidase: 112858541.
Sphinganine 1-phosphate <=> Ethanolamine phosphate. Sphinganine 1-phosphate <=> Ethanolamine phosphate + Hexadecanal (R02464, EC 4.1.2.27). Catalysed by sphinganine-1-phosphate aldolase: SGPL1.
Ethanolamine phosphate <=> Acetaldehyde. Ethanolamine phosphate + H2O <=> Acetaldehyde + Ammonia + Orthophosphate (R00748, EC 4.2.3.2). Catalysed by ethanolamine-phosphate phospho-lyase: ETNPPL (112858330).
Sphinganine <=> Dihydroceramide. Dihydroceramide + H2O <=> Fatty acid + Sphinganine (R06518, EC 3.5.1.23). Catalysed by dihydroceramidase: ACER3 (112865479); acid ceramidase: ASAH1; neutral ceramidase: ASAH2.
Sphinganine <=> Sphinganine 1-phosphate. Sphinganine 1-phosphate + H2O <=> Sphinganine + Orthophosphate (R06520, EC 3.1.3.4). Catalysed by phospholipid phosphatase: PLPP2, PLPP1, PLPP3; sphingosine-1-phosphate phosphatase 1: SGPP1 (112855797); sphingosine-1-phosphate phosphotase 2: SGPP2 (112848540).
Phytosphingosine <=> Phytoceramide. Phytoceramide + H2O <=> Fatty acid + Phytosphingosine (R06528, EC 3.5.1.23). Catalysed by acid ceramidase: ASAH1; neutral ceramidase: ASAH2.
N-Acylsphingosine <=> Ceramide 1-phosphate. ATP + N-Acylsphingosine <=> ADP + Ceramide 1-phosphate (R01495, EC 2.7.1.138). Catalysed by ceramide kinase: CERK (112863398).
N-Acylsphingosine <=> Sphingosine. Acyl-CoA + Sphingosine <=> CoA + N-Acylsphingosine (R01496, EC 2.3.1.291, 2.3.1.297, 2.3.1.298, 2.3.1.299). Catalysed by sphingoid base N-stearoyltransferase: CERS1; sphingoid base N-palmitoyltransferase: CERS5, CERS6; very-long-chain ceramide synthase: CERS2; very-long-chain ceramide synthase / ultra-long-chain ceramide synthase: CERS3.
Sphingosine <=> Psychosine. UDP-alpha-D-galactose + Sphingosine <=> UDP + Psychosine (R01928, EC 2.4.1.47). Catalysed by ceramide galactosyltransferase: UGT8.
Sphingosine <=> Sphingosine 1-phosphate. Sphingosine 1-phosphate + H2O <=> Sphingosine + Orthophosphate (R06521, EC 3.1.3.4). Catalysed by phospholipid phosphatase: PLPP2, PLPP1, PLPP3; sphingosine-1-phosphate phosphatase 1: SGPP1; sphingosine-1-phosphate phosphotase 2: SGPP2.
Sphingosine <=> Psychosine. Psychosine + H2O <=> D-Galactose + Sphingosine (R13179, EC 3.2.1.46). Catalysed by galactosylceramidase: GALC (112855332).
N-Acylsphingosine <=> Glucosylceramide. Glucosylceramide + H2O <=> D-Glucose + N-Acylsphingosine (R01498, EC 3.2.1.45). Catalysed by non-lysosomal glucosylceramidase: GBA2 (112862601).
N-Acylsphingosine <=> Sphingomyelin. Sphingomyelin + H2O <=> N-Acylsphingosine + Choline phosphate (R02541, EC 3.1.4.12). Catalysed by sphingomyelin phosphodiesterase: SMPD1 (112865147); sphingomyelin phosphodiesterase 2: SMPD2 (112862348); sphingomyelin phosphodiesterase 3: SMPD3 (112857464); sphingomyelin phosphodiesterase 4: SMPD4 (112870190); ectonucleotide pyrophosphatase/phosphodiesterase family member 7: 112853163, ENPP7 (112864607).
N-Acylsphingosine <=> Galactosylceramide. Galactosylceramide + H2O <=> D-Galactose + N-Acylsphingosine (R03617, EC 3.2.1.46). Catalysed by galactosylceramidase: GALC.
Galactosylceramide <=> GM4. Galactosylceramide + N-Acetylneuraminate <=> GM4 + H2O (R04018, EC 3.2.1.18). Catalysed by sialidase-1: NEU1 (112853716); sialidase-2/3/4: NEU2 (112848816), NEU3 (112866063), NEU4 (112867784).
Galactosylceramide <=> Sulfatide. Sulfatide + H2O <=> Galactosylceramide + Sulfate (R04856, EC 3.1.6.8). Catalysed by arylsulfatase A: ARSA (112863637).

Name of this pathway: Metabolic pathways - Puma concolor (puma)
KEGG pathway pcoo01100
